# Naphthalene degradation - Bradyrhizobium sp. C-145
KEGG pathway braz00626
Organism: Bradyrhizobium sp. C-145 (Prokaryotes > Bacteria > Alphaproteobacteria > Bradyrhizobium)
Derived from the reference map by orthology, which does not show that the pathway is active here.
Class: Metabolism > Xenobiotics biodegradation and metabolism

## Reactions
  1-Hydroxymethylnaphthalene => 1-Naphthaldehyde. 1-Hydroxymethylnaphthalene + NAD+ <=> 1-Naphthaldehyde + NADH + H+ (R06917, EC 1.1.1.1). Catalysed by S-(hydroxymethyl)glutathione dehydrogenase / alcohol dehydrogenase: LRP30_28665, LRP30_39725; alcohol dehydrogenase, propanol-preferring: adhP (LRP30_26055), LRP30_27900, LRP30_11815, LRP30_17995.
  (2-Naphthyl)methanol => 2-Naphthaldehyde. (2-Naphthyl)methanol + NAD+ <=> 2-Naphthaldehyde + NADH + H+ (R06927, EC 1.1.1.1). Catalysed by S-(hydroxymethyl)glutathione dehydrogenase / alcohol dehydrogenase: LRP30_28665, LRP30_39725; alcohol dehydrogenase, propanol-preferring: adhP, LRP30_27900, LRP30_11815, LRP30_17995.
